Pathway: Metabolic pathways - Aspergillus clavatus (part 10 of 10)
KEGG pathway act01100
Organism: Aspergillus clavatus (Eukaryotes > Fungi > Ascomycetes > Eurotiomycetes)
The steps and any description are KEGG's general ones. This genome's genes are matched to them by orthology.

[Further reactions]
- Carbamate <=> Carbamoyl phosphate. ATP + Carbamate <=> ADP + Carbamoyl phosphate (R01395, EC 6.3.5.5). Catalysed by carbamoyl-phosphate synthase large subunit: ACLA_069100; carbamoyl-phosphate synthase small subunit: ACLA_010090; carbamoyl-phosphate synthase / aspartate carbamoyltransferase: ACLA_084980.
- D-Allose 6-phosphate <=> D-Allulose 6-phosphate (R09030, EC 5.3.1.6). Catalysed by ribose 5-phosphate isomerase B: ACLA_070000.
- Linoleate <=> Phosphatidylcholine. Phosphatidylcholine + H2O <=> 1-Acyl-sn-glycero-3-phosphocholine + Linoleate (R07064, EC 3.1.1.4). Catalysed by TAG lipase / steryl ester hydrolase / phospholipase A2 / LPA acyltransferase: ACLA_047810; cytosolic phospholipase A2: ACLA_070870.
- Glutaminyl-tRNA <=> L-Glutamine. ATP + L-Glutamine + tRNA(Gln) <=> AMP + Diphosphate + Glutaminyl-tRNA (R03652, EC 6.1.1.18). Catalysed by glutaminyl-tRNA synthetase: ACLA_092930.
- 5,6-Dihydroxyindole <=> Indole-5,6-quinone. 2 5,6-Dihydroxyindole + Oxygen <=> 2 Indole-5,6-quinone + 2 H2O (R04884, EC 1.14.18.1). Catalysed by tyrosinase: ACLA_008160, ACLA_052770, ACLA_059670, ACLA_063650.
- Aminoacetone <=> Methylglyoxal. Aminoacetone + H2O + Oxygen <=> Methylglyoxal + Ammonia + Hydrogen peroxide (R02529, EC 1.4.3.21). Catalysed by primary-amine oxidase: ACLA_005880, ACLA_010630, ACLA_042070, ACLA_063240.
- Phylloquinone <=> Phylloquinol. Phylloquinone + NADH + H+ <=> Phylloquinol + NAD+ (R03816, EC 1.6.5.2). Catalysed by NAD(P)H dehydrogenase (quinone): ACLA_031610.
- Tryparedoxin <=> Tryparedoxin disulfide. 2'-Deoxyribonucleoside diphosphate + Tryparedoxin disulfide + H2O <=> Ribonucleoside diphosphate + Tryparedoxin (R08363, EC 1.17.4.1). Catalysed by ribonucleoside-diphosphate reductase subunit M1: ACLA_045930; ribonucleoside-diphosphate reductase subunit M2: ACLA_015360.
- Protein lysine <=> Protein N6-methyl-L-lysine. Protein lysine + S-Adenosyl-L-methionine <=> Protein N6-methyl-L-lysine + S-Adenosyl-L-homocysteine (R03875, EC 2.1.1.354, 2.1.1.355, 2.1.1.359, 2.1.1.360). Catalysed by [histone H3]-lysine4 N-trimethyltransferase ASH1L: ACLA_034430; [histone H3]-lysine9 N-trimethyltransferase SUV39H: ACLA_024460; [histone H3]-lysine4 N-trimethyltransferase SETD1: ACLA_088100; [histone H3]-lysine79 N-trimethyltransferase: ACLA_015130; [histone H3]-lysine36 N-trimethyltransferase: ACLA_009270.
- Protein N6-methyl-L-lysine <=> Protein N6,N6-dimethyl-L-lysine. S-Adenosyl-L-methionine + Protein N6-methyl-L-lysine <=> S-Adenosyl-L-homocysteine + Protein N6,N6-dimethyl-L-lysine (R04866, EC 2.1.1.354, 2.1.1.355, 2.1.1.359, 2.1.1.360, 2.1.1.362). Catalysed by [histone H3]-lysine4 N-trimethyltransferase ASH1L: ACLA_034430; [histone H3]-lysine9 N-trimethyltransferase SUV39H: ACLA_024460; [histone H3]-lysine4 N-trimethyltransferase SETD1: ACLA_088100; [histone H3]-lysine79 N-trimethyltransferase: ACLA_015130; [histone H4]-N-methyl-L-lysine20 N-methyltransferase: ACLA_080330; [histone H3]-lysine36 N-trimethyltransferase: ACLA_009270.
- Protein N6,N6-dimethyl-L-lysine <=> Protein N6,N6,N6-trimethyl-L-lysine. S-Adenosyl-L-methionine + Protein N6,N6-dimethyl-L-lysine <=> S-Adenosyl-L-homocysteine + Protein N6,N6,N6-trimethyl-L-lysine (R04867, EC 2.1.1.354, 2.1.1.355, 2.1.1.359, 2.1.1.360). Catalysed by [histone H3]-lysine4 N-trimethyltransferase ASH1L: ACLA_034430; [histone H3]-lysine9 N-trimethyltransferase SUV39H: ACLA_024460; [histone H3]-lysine4 N-trimethyltransferase SETD1: ACLA_088100; [histone H3]-lysine79 N-trimethyltransferase: ACLA_015130; [histone H3]-lysine36 N-trimethyltransferase: ACLA_009270.
- 3-Hydroxyisovaleryl-CoA <=> 3-Methylcrotonyl-CoA. 3-Hydroxyisovaleryl-CoA <=> 3-Methylcrotonyl-CoA + H2O (R04137, EC 4.2.1.17). Catalysed by enoyl-CoA hydratase: ACLA_044520, ACLA_069910.
- Globoside <=> alpha-D-Galactosyl-(1->4)-beta-D-galactosyl-(1->4)-beta-D-glucosyl-(1<->1)-ceramide. alpha-D-Galactosyl-(1->4)-beta-D-galactosyl-(1->4)-beta-D-glucosyl-(1<->1)-ceramide + N-Acetyl-D-galactosamine <=> Globoside + H2O (R04184, EC 3.2.1.52). Catalysed by hexosaminidase: ACLA_058420, ACLA_094010.
- alpha-D-Galactosyl-(1->4)-beta-D-galactosyl-(1->4)-beta-D-glucosyl-(1<->1)-ceramide <=> Lactosylceramide. alpha-D-Galactosyl-(1->4)-beta-D-galactosyl-(1->4)-beta-D-glucosyl-(1<->1)-ceramide + H2O <=> D-Galactose + Lactosylceramide (R03618, EC 3.2.1.22). Catalysed by alpha-galactosidase: ACLA_003130, ACLA_016820, ACLA_044560, ACLA_044620.
- (2S,3S)-3-Hydroxy-2-methylbutanoyl-CoA <=> 2-Methylbut-2-enoyl-CoA. (2S,3S)-3-Hydroxy-2-methylbutanoyl-CoA <=> 2-Methylbut-2-enoyl-CoA + H2O (R04204, EC 4.2.1.17). Catalysed by enoyl-CoA hydratase: ACLA_044520, ACLA_069910.
- 2-Methylbut-2-enoyl-CoA <=> (S)-2-Methylbutanoyl-CoA. (S)-2-Methylbutanoyl-CoA + Acceptor <=> 2-Methylbut-2-enoyl-CoA + Reduced acceptor (R03172, EC 1.3.8.5, 1.3.8.7). Catalysed by acyl-CoA dehydrogenase: ACLA_008220, ACLA_009830; short-chain 2-methylacyl-CoA dehydrogenase: ACLA_020510.
- 2-Aminoethylphosphonate <=> CMP-2-aminoethylphosphonate. CTP + 2-Aminoethylphosphonate <=> Diphosphate + CMP-2-aminoethylphosphonate (R04247, EC 2.7.7.14). Catalysed by ethanolamine-phosphate cytidylyltransferase: ACLA_045220.
- CMP-2-aminoethylphosphonate <=> Diacylglyceryl-2-aminoethylphosphonate. CMP-2-aminoethylphosphonate + 1,2-Diacyl-sn-glycerol <=> CMP + Diacylglyceryl-2-aminoethylphosphonate (R04920, EC 2.7.8.1). Catalysed by ethanolaminephosphotransferase: ACLA_034610, ACLA_058340.
- O-1-Alk-1-enyl-2-acyl-sn-glycero-3-phosphoethanolamine <=> 1-Alkenyl-2-acylglycerol. O-1-Alk-1-enyl-2-acyl-sn-glycero-3-phosphoethanolamine + H2O <=> 1-Alkenyl-2-acylglycerol + Ethanolamine phosphate (R07381, EC 3.1.4.3). Catalysed by phospholipase C: ACLA_006590, ACLA_017970, ACLA_062870.
- O-1-Alk-1-enyl-2-acyl-sn-glycero-3-phosphoethanolamine <=> 1-Alkenyl-2-acylglycerol. O-1-Alk-1-enyl-2-acyl-sn-glycero-3-phosphoethanolamine + CMP <=> 1-Alkenyl-2-acylglycerol + CDP-ethanolamine (R07384, EC 2.7.8.1). Catalysed by ethanolaminephosphotransferase: ACLA_034610, ACLA_058340.
- O-1-Alk-1-enyl-2-acyl-sn-glycero-3-phosphoethanolamine <=> 2-Acyl-1-(1-alkenyl)-sn-glycero-3-phosphate. O-1-Alk-1-enyl-2-acyl-sn-glycero-3-phosphoethanolamine + H2O <=> 2-Acyl-1-(1-alkenyl)-sn-glycero-3-phosphate + Ethanolamine (R07385, EC 3.1.4.4). Catalysed by phospholipase D1/2: ACLA_007360, ACLA_033640, ACLA_075440, Active.
- N-Acetyl-D-galactosaminyl-(N-acetylneuraminyl)-D-galactosyl-D-glucosylceramide <=> GM3. N-Acetyl-D-galactosaminyl-(N-acetylneuraminyl)-D-galactosyl-D-glucosylceramide + H2O <=> GM3 + N-Acetyl-D-galactosamine (R04586, EC 3.2.1.52). Catalysed by hexosaminidase: ACLA_058420, ACLA_094010.
- 5-Hydroxyindoleacetaldehyde <=> 5-Hydroxyindoleacetate. 5-Hydroxyindoleacetaldehyde + NAD+ + H2O <=> 5-Hydroxyindoleacetate + H+ + NADH (R04903, EC 1.2.1.3). Catalysed by aldehyde dehydrogenase (NAD+): ACLA_043350, ACLA_047970, ACLA_066620, ACLA_085090, ACLA_094130.
- 5-Hydroxykynurenamine <=> 5-Hydroxykynurenine. 5-Hydroxykynurenamine + CO2 <=> 5-Hydroxykynurenine (R04909, EC 4.1.1.28). Catalysed by aromatic-L-amino-acid/L-tryptophan decarboxylase: ACLA_062170.
- Se-Methyl-L-selenocysteine <=> Methaneselenol. Se-Methyl-L-selenocysteine + H2O <=> Pyruvate + Ammonia + Methaneselenol (R09366, EC 4.4.1.1). Catalysed by cystathionine gamma-lyase: ACLA_057690.
- L-Selenocysteine <=> L-Selenocystathionine. O-Phosphorylhomoserine + L-Selenocysteine <=> L-Selenocystathionine + Orthophosphate (R04944, EC 2.5.1.48). Catalysed by cystathionine gamma-synthase: ACLA_033490, ACLA_078450.
- L-Selenocystathionine <=> Selenohomocysteine. L-Selenocystathionine + H2O <=> Selenohomocysteine + Ammonia + Pyruvate (R04941, EC 4.4.1.13). Catalysed by cysteine-S-conjugate beta-lyase: ACLA_054480.
- Selenohomocysteine <=> L-Selenomethionine. Selenohomocysteine + 5-Methyltetrahydropteroyltri-L-glutamate <=> L-Selenomethionine + Tetrahydropteroyltri-L-glutamate (R09365, EC 2.1.1.14). Catalysed by 5-methyltetrahydropteroyltriglutamate--homocysteine methyltransferase: ACLA_046680.
- L-Selenomethionine <=> Methaneselenol. L-Selenomethionine + H2O <=> Methaneselenol + Ammonia + 2-Oxobutanoate (R04770, EC 4.4.1.1). Catalysed by cystathionine gamma-lyase: ACLA_057690.
- L-Selenomethionine <=> Selenomethionyl-tRNA(Met). ATP + L-Selenomethionine + tRNA(Met) <=> AMP + Diphosphate + Selenomethionyl-tRNA(Met) (R04773, EC 6.1.1.10). Catalysed by methionyl-tRNA synthetase: ACLA_026460, ACLA_047190.
- L-Selenocysteine <=> L-Selenocystathionine. O-Succinyl-L-homoserine + L-Selenocysteine <=> L-Selenocystathionine + Succinate (R04946, EC 2.5.1.48). Catalysed by cystathionine gamma-synthase: ACLA_033490, ACLA_078450.
- GA2 <=> Lactosylceramide. GA2 + H2O <=> Lactosylceramide + N-Acetyl-D-galactosamine (R03492, EC 3.2.1.52). Catalysed by hexosaminidase: ACLA_058420, ACLA_094010.
- trans-3-Chloroacrylic acid <=> trans-3-Chloroallyl aldehyde. trans-3-Chloroallyl aldehyde + H2O <=> trans-3-Chloroacrylic acid + 2 H+ (R05237, EC 1.2.1.3). Catalysed by aldehyde dehydrogenase (NAD+): ACLA_043350, ACLA_047970, ACLA_066620, ACLA_085090, ACLA_094130.
- trans-3-Chloroallyl aldehyde <=> trans-3-Chloro-2-propene-1-ol. trans-3-Chloro-2-propene-1-ol + NAD+ <=> trans-3-Chloroallyl aldehyde + NADH + H+ (R05233, EC 1.1.1.1). Catalysed by S-(hydroxymethyl)glutathione dehydrogenase / alcohol dehydrogenase: ACLA_094350; alcohol dehydrogenase, propanol-preferring: ACLA_006080, ACLA_009560, ACLA_066630, ACLA_069940.
- cis-3-Chloroacrylic acid <=> cis-3-Chloroallyl aldehyde. cis-3-Chloroallyl aldehyde + H2O <=> cis-3-Chloroacrylic acid + 2 H+ (R05238, EC 1.2.1.3). Catalysed by aldehyde dehydrogenase (NAD+): ACLA_043350, ACLA_047970, ACLA_066620, ACLA_085090, ACLA_094130.
- cis-3-Chloroallyl aldehyde <=> cis-3-Chloro-2-propene-1-ol. cis-3-Chloro-2-propene-1-ol + NAD+ <=> cis-3-Chloroallyl aldehyde + NADH + H+ (R05234, EC 1.1.1.1). Catalysed by S-(hydroxymethyl)glutathione dehydrogenase / alcohol dehydrogenase: ACLA_094350; alcohol dehydrogenase, propanol-preferring: ACLA_006080, ACLA_009560, ACLA_066630, ACLA_069940.
- Chloroacetic acid <=> Chloroacetaldehyde. Chloroacetaldehyde + NAD+ + H2O <=> Chloroacetic acid + NADH + H+ (R05286, EC 1.2.1.3). Catalysed by aldehyde dehydrogenase (NAD+): ACLA_043350, ACLA_047970, ACLA_066620, ACLA_085090, ACLA_094130.
- 1-Phosphatidyl-1D-myo-inositol 3,5-bisphosphate <=> 1-Phosphatidyl-1D-myo-inositol 3-phosphate. ATP + 1-Phosphatidyl-1D-myo-inositol 3-phosphate <=> ADP + 1-Phosphatidyl-1D-myo-inositol 3,5-bisphosphate (R05802, EC 2.7.1.150). Catalysed by 1-phosphatidylinositol-3-phosphate 5-kinase: ACLA_081620.
- L-Allothreonine <=> Glycine. L-Allothreonine <=> Glycine + Acetaldehyde (R06171, EC 4.1.2.48). Catalysed by threonine aldolase: ACLA_008260, ACLA_072550.
- D-Arabitol <=> D-Xylulose. D-Arabitol + NADP+ <=> D-Xylulose + NADPH + H+ (R07143, EC 1.1.1.287). Catalysed by D-arabinitol dehydrogenase (NADP+): ACLA_030040.
- D-Arabitol <=> D-Ribulose. D-Arabitol + NADP+ <=> D-Ribulose + NADPH + H+ (R07144, EC 1.1.1.287). Catalysed by D-arabinitol dehydrogenase (NADP+): ACLA_030040.
- D-Sorbitol <=> L-Sorbose. D-Sorbitol + NADP+ <=> L-Sorbose + NADPH + H+ (R07346, EC 1.1.1.289). Catalysed by sorbose reductase: ACLA_011160, ACLA_074390.
- 1-(1-Alkenyl)-sn-glycero-3-phosphoethanolamine <=> O-1-Alk-1-enyl-2-acyl-sn-glycero-3-phosphoethanolamine. O-1-Alk-1-enyl-2-acyl-sn-glycero-3-phosphoethanolamine + H2O <=> 1-(1-Alkenyl)-sn-glycero-3-phosphoethanolamine + Carboxylate (R07379, EC 3.1.1.4). Catalysed by TAG lipase / steryl ester hydrolase / phospholipase A2 / LPA acyltransferase: ACLA_047810; cytosolic phospholipase A2: ACLA_070870.
- (R)-Lipoate <=> Lipoyl-AMP. ATP + (R)-Lipoate <=> Diphosphate + Lipoyl-AMP (R07770, EC 6.3.1.20). Catalysed by lipoate---protein ligase: ACLA_027600.
- Phosphatidylinositol-3,4,5-trisphosphate <=> 1-Phosphatidyl-1D-myo-inositol 3,4-bisphosphate. Phosphatidylinositol-3,4,5-trisphosphate + H2O <=> 1-Phosphatidyl-1D-myo-inositol 3,4-bisphosphate + Orthophosphate (R09827, EC 3.1.3.36). Catalysed by inositol polyphosphate 5-phosphatase INPP5B/F: ACLA_012640; synaptojanin: ACLA_005350.
- 1D-chiro-Inositol <=> 1-Keto-D-chiro-inositol. 1D-chiro-Inositol + NAD+ <=> 1-Keto-D-chiro-inositol + NADH + H+ (R09951, EC 1.1.1.369). Catalysed by myo-inositol 2-dehydrogenase / D-chiro-inositol 1-dehydrogenase: ACLA_069260.
- Linamarin <=> Acetone cyanohydrin. Linamarin + H2O <=> Acetone cyanohydrin + beta-D-Glucose (R10040, EC 3.2.1.21). Catalysed by beta-glucosidase: ACLA_019180, ACLA_020660, ACLA_040420; beta-glucosidase: ACLA_007810, ACLA_010340, ACLA_010450, ACLA_028810, ACLA_083710, ACLA_087610, ACLA_096980.
- Propan-2-ol <=> Acetone. Propan-2-ol + NAD+ <=> Acetone + NADH + H+ (R10703, EC 1.1.1.-). Catalysed by alcohol dehydrogenase: ACLA_017410, ACLA_063170.
- L-Rhamnose <=> L-Rhamnono-1,4-lactone. L-Rhamnose + NADP+ <=> L-Rhamnono-1,4-lactone + NADPH + H+ (R10788, EC 1.1.1.377, 1.1.1.378). Catalysed by L-rhamnose 1-dehydrogenase: ACLA_006060.
- Very-long-chain (3R)-3-hydroxyacyl-CoA <=> Very-long-chain 3-oxoacyl-CoA. Very-long-chain (3R)-3-hydroxyacyl-CoA + NADP+ <=> Very-long-chain 3-oxoacyl-CoA + NADPH + H+ (R10826, EC 1.1.1.330). Catalysed by 17beta-estradiol 17-dehydrogenase / very-long-chain 3-oxoacyl-CoA reductase: ACLA_019100, ACLA_070510.
- Very-long-chain (3R)-3-hydroxyacyl-CoA <=> Very-long-chain trans-2,3-dehydroacyl-CoA. Very-long-chain (3R)-3-hydroxyacyl-CoA <=> Very-long-chain trans-2,3-dehydroacyl-CoA + H2O (R10827, EC 4.2.1.134). Catalysed by very-long-chain (3R)-3-hydroxyacyl-CoA dehydratase: ACLA_049480.
- L-Allothreonine <=> L-2-Amino-3-oxobutanoic acid. L-Allothreonine + NADP+ <=> L-2-Amino-3-oxobutanoic acid + NADPH + H+ (R10851, EC 1.1.1.381). Catalysed by 3-hydroxy acid dehydrogenase / malonic semialdehyde reductase: ACLA_014280.
- 1-Phosphatidyl-1D-myo-inositol 3,5-bisphosphate <=> 1-Phosphatidyl-1D-myo-inositol 5-phosphate. 1-Phosphatidyl-1D-myo-inositol 3,5-bisphosphate + H2O <=> 1-Phosphatidyl-1D-myo-inositol 5-phosphate + Orthophosphate (R10928, EC 3.1.3.95). Catalysed by myotubularin-related protein 6/7/8: ACLA_028990.
- (S)-2-Aminobutanoate <=> 2-Oxobutanoate. (S)-2-Aminobutanoate + 2-Oxoglutarate <=> 2-Oxobutanoate + L-Glutamate (R10991, EC 2.6.1.42). Catalysed by branched-chain amino acid aminotransferase: ACLA_032830, ACLA_045480, ACLA_061410, ACLA_069440, ACLA_093740.
- (S)-2-Aminobutanoate <=> gamma-L-Glutamyl-L-2-aminobutyrate. ATP + L-Glutamate + (S)-2-Aminobutanoate <=> ADP + Orthophosphate + gamma-L-Glutamyl-L-2-aminobutyrate (R10993, EC 6.3.2.2). Catalysed by glutamate---cysteine ligase catalytic subunit: ACLA_041460; glutamate---cysteine ligase regulatory subunit: ACLA_041770.
- gamma-L-Glutamyl-L-2-aminobutyrate <=> Ophthalmate. ATP + gamma-L-Glutamyl-L-2-aminobutyrate + Glycine <=> ADP + Orthophosphate + Ophthalmate (R10994, EC 6.3.2.3). Catalysed by glutathione synthase: ACLA_009940.
- L-Rhamnose <=> L-Rhamnono-1,4-lactone. L-Rhamnose + NAD+ <=> L-Rhamnono-1,4-lactone + NADH + H+ (R10995, EC 1.1.1.378). Catalysed by L-rhamnose 1-dehydrogenase: ACLA_006060.
- (R)-Lipoate <=> Enzyme N6-(lipoyl)lysine. ATP + (R)-Lipoate + [Lipoyl-carrier protein]-L-lysine <=> Protein N6-(lipoyl)lysine + AMP + Diphosphate (R11143, EC 6.3.1.20). Catalysed by lipoate---protein ligase: ACLA_027600.
- Isomaltose <=> D-Glucose. Isomaltose + H2O <=> alpha-D-Glucose + D-Glucose (R01718, EC 3.2.1.10). Catalysed by oligo-1,6-glucosidase: ACLA_008120, ACLA_059930, ACLA_070570.
- 1-Phosphatidyl-1D-myo-inositol 3,5-bisphosphate <=> 1-Phosphatidyl-1D-myo-inositol 3-phosphate. 1-Phosphatidyl-1D-myo-inositol 3,5-bisphosphate + H2O <=> 1-Phosphatidyl-1D-myo-inositol 3-phosphate + Orthophosphate (R12124, EC 3.1.3.-). Catalysed by phosphatidylinositol 3,5-bisphosphate 5-phosphatase: ACLA_075560.
- Polyprenol <=> Dolichol. Dolichol + NADP+ <=> Polyprenol + NADPH + H+ (R12299, EC 1.3.1.94). Catalysed by 3-oxo-5-alpha-steroid 4-dehydrogenase 3 / polyprenol reductase: ACLA_029190.
- Dolichal <=> ditrans,polycis-Polyprenal. Dolichal + NADP+ <=> ditrans,polycis-Polyprenal + NADPH + H+ (R13444, EC 1.3.1.94). Catalysed by 3-oxo-5-alpha-steroid 4-dehydrogenase 3 / polyprenol reductase: ACLA_029190.
- (R)-Lipoate <=> Lipoylprotein. ATP + (R)-Lipoate + Glycine cleavage system H <=> Lipoylprotein + AMP + Diphosphate (R12433, EC 6.3.1.20). Catalysed by lipoate---protein ligase: ACLA_027600.
- Dihydrolipoate <=> Dihydrolipoyl-AMP. ATP + Dihydrolipoate <=> Dihydrolipoyl-AMP + Diphosphate (R12434). Catalysed by lipoate---protein ligase: ACLA_027600.
- C22972 <=> C22966 + Hexadecanoic acid. C22972 + H2O <=> C22966 + Hexadecanoic acid (R12687, EC 3.-.-.-). Catalysed by GPI inositol-deacylase: ACLA_007230.
- C22966 <=> C22967. C22966 + H2O <=> C22967 + Unsaturated fatty acid (R13395, EC 3.1.1.-). Catalysed by post-GPI attachment to proteins factor 3: ACLA_028260.
- Daidzin <=> Daidzein. Daidzin + H2O <=> Daidzein + beta-D-Glucose (R13051, EC 3.2.1.21). Catalysed by beta-glucosidase: ACLA_007810, ACLA_010340, ACLA_010450, ACLA_028810, ACLA_083710, ACLA_087610, ACLA_096980.
- beta-D-Fructose 2,6-bisphosphate <=> D-Fructose 6-phosphate. ATP + D-Fructose 6-phosphate <=> ADP + beta-D-Fructose 2,6-bisphosphate (R13202, EC 2.7.1.105). Catalysed by 6-phosphofructo-2-kinase: ACLA_027360.
- (GlcN)1 (Man)4 (EtN)1 (P)1 (protein)1 (Cer)1 (Ino-P)1 <=> (GlcN)1 (Man)5 (EtN)1 (P)1 (protein)1 (Cer)1 (Ino-P)1. GDP-D-mannose + G13356 <=> GDP + G13357 (R13393, EC 2.4.1.-). Catalysed by alpha1,3-mannosyltransferase: ACLA_001460.
- Acyl-[acyl-carrier protein] + Malonyl-[acyl-carrier protein] <=> 3-Oxoacyl-[acyl-carrier protein] + CO2 + Acyl-carrier protein (R02768, EC 2.3.1.179). Catalysed by 3-oxoacyl-[acyl-carrier-protein] synthase II: ACLA_068580.

[Other genes on the map]
- ACLA_013620: ubiquinol-cytochrome c reductase iron-sulfur subunit precursor [K00411; EC 7.1.1.8]
- ACLA_032440: cytochrome C1/Cyt1, putative [K00413]
- ACLA_050470: ubiquinol-cytochrome c reductase complex 17 kd protein [K00416]
- ACLA_046080: ubiquinol-cytochrome c reductase complex 14 kDa protein [K00417]
- ACLA_007610: stearoyl-CoA desaturase [K00507; EC 1.14.19.1]
- ACLA_025320: fatty acid desaturase family protein [K00507; EC 1.14.19.1]
- ACLA_067520: cytochrome b5-like heme/steroid binding domain protein [K00507; EC 1.14.19.1]
- ACLA_001620: plasma membrane H(+)ATPase, putative [K01535; EC 7.1.2.1]
- ACLA_031880: h(+)-transporting atpase plant/fungi plasma membrane type [K01535; EC 7.1.2.1]
- ACLA_035600: plasma membrane H+-ATPase Pma1 [K01535; EC 7.1.2.1]
- ACLA_057820: hypothetical protein [K01549]
- ACLA_058860: mitochondrial ATPase subunit ATP4, putative [K02127]
- ACLA_048710: ATP synthase subunit ATP9, putative [K02128]
- ACLA_058750: mitochondrial F1 ATPase subunit alpha, putative [K02132]
- ACLA_013560: ATP synthase F1, beta subunit, putative [K02133; EC 7.1.2.2]
- ACLA_031300: ATP synthase delta chain, mitochondrial precursor, putative [K02134]
- ACLA_081100: Mitochondrial ATP synthase epsilon chain domain-containing protein [K02135]
- ACLA_031110: ATP synthase gamma chain, mitochondrial precursor [K02136]
- ACLA_071250: ATP synthase oligomycin sensitivity conferral protein, putative [K02137]
- chain,: mitochondrial, putative [K02138]
- ACLA_089190: mitochondrial F1F0 ATP synthase subunit F (Atp17), putative [K02139]
- ACLA_019280: mitochondrial F1F0-ATP synthase g subunit, putative [K02140]
- ACLA_038520: mitochondrial F1F0 ATP synthase subunit Atp14, putative [K02141]
- ACLA_092540: mitochondrial F1F0 ATP synthase subunit Atp18, putative [K02142]
- ACLA_054360: hypothetical protein [K02143]
- ACLA_024840: Vacuolar ATP synthase subunit H, putative [K02144]
- ACLA_002890: ATP synthase alpha subunit vacuolar [K02145; EC 7.1.2.2]
- ACLA_041090: vacuolar ATP synthase subunit d, putative [K02146]
- ACLA_024700: vacuolar ATP synthase subunit c [K02148]
- ACLA_014950: vacuolar ATP synthase subunit D, putative [K02149]
- ACLA_098450: ATP synthase subunit E, putative [K02150]
- ACLA_070290: V-type ATPase F subunit, putative [K02151]
- ACLA_065490: hypothetical protein [K02152]
- ACLA_050390: vacuolar ATPase 98 kDa subunit, putative [K02154]
- ACLA_011970: vacuolar ATPase proteolipid subunit c, putative [K02155]
- ACLA_040240: vacuolar ATP synthase 16 kDa proteolipid subunit, putative [K02155]
- ACLA_071130: cytochrome c oxidase assembly protein Cox11, putative [K02258]
- ACLA_035650: cytochrome c oxidase copper chaperone Cox17, putative [K02260]
- ACLA_013570: cytochrome c oxidase subunit V [K02263]
- ACLA_002410: cytochrome c oxidase subunit Va, putative [K02264]
- ACLA_091830: cytochrome c subunit Vb, putative [K02265]
- ACLA_034140: cytochrome c oxidase subunit VIa, putative [K02266]
- ACLA_071820: cytochrome c oxidase polypeptide vib [K02267]
- ACLA_041890: cytochrome c oxidase family protein [K02269]
- ACLA_046460: cytochrome c subunit, putative [K02272]
- ACLA_057400: glucosamine-6-phosphate isomerase [K02564; EC 3.5.99.6]
- ACLA_035220: SD08430p [K03372; EC 2.3.1.-]
- ACLA_074500: V-ATPase proteolipid subunit Ppa1, putative [K03661]
- ACLA_023620: alternative NADH-dehydrogenase [K03885; EC 1.6.5.9]
- ACLA_089240: NADH-ubiquinone oxidoreductase 64 kDa subunit, putative [K03885; EC 1.6.5.9]
- ACLA_089200: NADH-ubiquinone oxidoreductase 18 kDa subunit, putative [K03937]
- ACLA_028750: hypothetical protein [K03938]
- ACLA_003190: NADH-ubiquinone oxidoreductase [K03939]
- ACLA_097460: NADH-ubiquinone oxidoreductase 105 kDa subunit [K03946]
- ACLA_069600: NADH-ubiquinone oxidoreductase 299 kDa subunit, putative [K03949]
- ACLA_095940: NADH-ubiquinone oxidoreductase B14 subunit, putative [K03950]
- ACLA_023170: NADH-ubiquinone oxidoreductase 19 kDa subunit, putative [K03952]
- ACLA_086040: NADH-ubiquinone oxidoreductase 39 kDa subunit, putative [K03953]
- ACLA_027950: acyl carrier protein, putative [K03955]
- ACLA_010650: NADH-ubiquinone oxidoreductase B12 subunit, putative [K03959]
- ACLA_041450: NADH-ubiquinone oxidoreductase B18 subunit, putative [K03963]
- ACLA_065150: hypothetical protein [K03964]
- ACLA_033380: LYR family protein [K03965]
- ACLA_086010: GPI transamidase component (GAA1), putative [K05289]
- ACLA_020040: GPI anchored transmidase, putative [K05290]
- ACLA_088980: GPI transamidase component PIG-S, putative [K05291]
- ACLA_083390: GPI transamidase component Gpi16, putative [K05292]
- ACLA_047560: GPI transamidase component PIG-U, putative [K05293]
- ACLA_093460: alpha-1,6 mannosyltransferase subunit (Mnn9), putative [K05529; EC 2.4.1.232]
- ACLA_072570: alpha-1,6-mannosyltransferase subunit, putative [K05531; EC 2.4.1.-]
- ACLA_049920: alpha-1,6-mannosyltransferase subunit, putative [K05532; EC 2.4.1.-]
- ACLA_074880: aminonitrophenyl propanediol resistance protein [K05533; EC 2.4.1.-]
- ACLA_016080: alpha-1,2-mannosyltransferase, putative [K05535; EC 2.4.1.-]
- ACLA_052830: hypothetical protein [K05535; EC 2.4.1.-]
- ACLA_054870: hypothetical protein [K05535; EC 2.4.1.-]
- ACLA_096120: alpha-1,2-mannosyltransferase (Mnn2), putative [K05535; EC 2.4.1.-]
- ACLA_071930: cytochrome c [K08738]
- ACLA_022950: oleate delta-12 desaturase [K10256; EC 1.14.19.6, 1.14.19.22]
- ACLA_036750: NADH-ubiquinone oxidoreductase subunit GRIM-19, putative [K11353]
- ACLA_007490: fructose-2,6-bisphosphatase [K19029; EC 2.7.1.105, 3.1.3.46]
- ACLA_095440: 6-phosphofructo-2-kinase, putative [K19030; EC 2.7.1.105, 3.1.3.46]
- ACLA_040440: acyl-CoA:6-aminopenicillanic-acid-acyltransferase, putative [K19200]
- ACLA_005640: alpha,alpha-trehalose phosphate synthase subunit TPS3, putative [K22337]
- ACLA_090480: alpha,alpha-trehalose phosphate synthase subunit, putative [K22337]
- ACLA_097340: oleate delta-12 desaturase [K22993; EC 1.14.19.6, 1.14.19.-]
- ACLA_089610: glycerol:H+ symporter (Gup1), putative [K25162]
- ACLA_037510: integral plasma membrane protein, putative [K27881]

[Modules complete in this genome]
- Valine/isoleucine biosynthesis, pyruvate => valine / 2-oxobutanoate => isoleucine (M00019)
- Serine biosynthesis, glycerate-3P => serine (M00020)
- Shikimate pathway, phosphoenolpyruvate + erythrose-4P => chorismate (M00022)
- Tryptophan biosynthesis, chorismate => tryptophan (M00023)
- Phenylalanine biosynthesis, chorismate => phenylpyruvate => phenylalanine (M00024)
- Tyrosine biosynthesis, chorismate => HPP => tyrosine (M00025)
- GABA (gamma-Aminobutyrate) shunt (M00027)
- C10-C20 isoprenoid biosynthesis, non-plant eukaryotes (M00367)
- Histidine biosynthesis, PRPP => histidine (M00026)
- Ornithine biosynthesis, glutamate => ornithine (M00028)
- Lysine biosynthesis, AAA pathway, 2-oxoglutarate => 2-aminoadipate => lysine (M00030)
- Methionine degradation (M00035)
- Ubiquinone biosynthesis, eukaryotes, 4-hydroxybenzoate + polyprenyl-PP => ubiquinone (M00128)
- De novo purine biosynthesis, PRPP + glutamine => IMP (M00048)
- Adenine ribonucleotide biosynthesis, IMP => ADP,ATP (M00049)
- Guanine ribonucleotide biosynthesis, IMP => GDP,GTP (M00050)
- Pyrimidine ribonucleotide biosynthesis, UMP => UDP/UTP,CDP/CTP (M00052)
- Polyamine biosynthesis, arginine => ornithine => putrescine (M00134)
- Deoxyribonucleotide biosynthesis, ADP/GDP/CDP/UDP => dATP/dGTP/dCTP/dUTP (M00053)
- Leucine degradation, leucine => acetoacetate + acetyl-CoA (M00036)
- beta-Oxidation, acyl-CoA synthesis (M00086)
- C1-unit interconversion, eukaryotes (M00141)
- N-glycan precursor biosynthesis (M00055)
- Cysteine biosynthesis, homocysteine + serine => cysteine (M00338)
- Tyrosine degradation, tyrosine => homogentisate (M00044)
- NADH dehydrogenase (ubiquinone) Fe-S protein/flavoprotein complex, mitochondria (M00143)
- Succinate dehydrogenase (ubiquinone) (M00148)
- Citrate cycle, first carbon oxidation, oxaloacetate => 2-oxoglutarate (M00010)
- Citrate cycle, second carbon oxidation, 2-oxoglutarate => oxaloacetate (M00011)
- Glyoxylate cycle (M00012)
- Glycolysis, core module involving three-carbon compounds (M00002)
- Gluconeogenesis, oxaloacetate => fructose-6P (M00003)
- Pentose phosphate pathway (Pentose phosphate cycle) (M00004)
- PRPP biosynthesis, ribose-5P => PRPP (M00005)
- Lysine biosynthesis, 2-oxoglutarate => 2-oxoadipate (M00433)
- Pentose phosphate pathway, oxidative phase, glucose-6P => ribulose-5P (M00006)
- Glycolysis (Embden-Meyerhof pathway), glucose => pyruvate (M00001)
- Glutathione biosynthesis, glutamate => glutathione (M00118)
- Fatty acid elongation in endoplasmic reticulum (M00415)
- Pentose phosphate pathway, non-oxidative phase, fructose-6P => ribose-5P (M00007)
- Citrate cycle (TCA cycle, Krebs cycle) (M00009)
- Ergocalciferol biosynthesis, FPP => ergosterol/ergocalciferol (M00102)
- Malonate semialdehyde pathway, propanoyl-CoA => acetyl-CoA (M00013)
- Proline biosynthesis, glutamate => proline (M00015)
- Methionine biosynthesis, aspartate => homoserine => methionine (M00017)
- Threonine biosynthesis, aspartate => homoserine => threonine (M00018)
- Biotin biosynthesis, pimeloyl-ACP/CoA => biotin (M00123)
- C5 isoprenoid biosynthesis, mevalonate pathway (M00095)
- Acylglycerol degradation (M00098)
- Sphingosine biosynthesis (M00099)
- Sphingosine degradation (M00100)
- Assimilatory sulfate reduction, sulfate => H2S (M00176)
- UDP-Glc biosynthesis, Glc => UDP-Glc (M00549)
- Glycine cleavage system (M00621)
- Galacturonate degradation, fungi, galacturonate => glycerol (M00630)
- Galactose degradation, Leloir pathway, galactose => alpha-D-glucose-1P (M00632)
- Assimilatory nitrate reduction, nitrate => ammonia (M00531)
- UDP-Gal biosynthesis, Gal => UDP-Gal (M00554)
- N-glycosylation by oligosaccharyltransferase (M00072)
- N-glycan precursor trimming (M00073)
- Isoleucine biosynthesis, threonine => 2-oxobutanoate => isoleucine (M00570)
- Leucine biosynthesis, 2-oxoisovalerate => 2-oxoisocaproate (M00432)
- Fatty acid biosynthesis, initiation (M00082)
- Fatty acid biosynthesis, elongation (M00083)
- Pyruvate oxidation, pyruvate => acetyl-CoA (M00307)
- Triacylglycerol biosynthesis (M00089)
- Phosphatidylcholine (PC) biosynthesis, PE => PC (M00091)
- Phosphatidylethanolamine (PE) biosynthesis, ethanolamine => PE (M00092)
- Phosphatidylethanolamine (PE) biosynthesis, PA => PS => PE (M00093)
- Ceramide biosynthesis (M00094)
- Heme biosynthesis, animals and fungi, glycine => heme (M00868)
- Arginine biosynthesis, ornithine => arginine (M00844)
- Glycogen degradation, glycogen => glucose-6P (M00855)
- Glycogen biosynthesis, glucose-1P => glycogen/starch (M00854)
- Lipoic acid biosynthesis, eukaryotes, octanoyl-ACP => dihydrolipoyl-H (M00882)
- UDP-GlcNAc biosynthesis, eukaryotes, Fru-6P => UDP-GlcNAc (M00892)
- Pyrimidine deoxyribonucleotide biosynthesis, UDP => dTTP (M00938)
- Fumiquinazoline biosynthesis, tryptophan + alanine + anthranilate => fumiquinazoline (M00901)
- Adenine ribonucleotide degradation, AMP => Urate (M00958)
- Pyridoxal phosphate biosynthesis, R5P + glyceraldehyde-3P + glutamine => pyridoxal-P (M00916)
- Thiamine biosynthesis, pyridoxal-5P => TMP/thiamine/TPP (M00898)
- Ergothioneine biosynthesis, fungi, histidine => ergothioneine (M01061)
- Ferricrocin biosynthesis, ornithine => ferricrocin (M01070)
- Fusarinine C biosynthesis, ornithine => fusarinine C (M01071)
- UDP-Galf biosynthesis, UDP-Glc => UDP-Galf (M01004)
- GDP-Man biosynthesis, Man => GDP-Man (M01015)
- GDP-Man biosynthesis, Fru-6P => GDP-Man (M01000)

[Related pathways]
- Glycolysis / Gluconeogenesis; Citrate cycle (TCA cycle); Pentose phosphate pathway; Pentose and glucuronate interconversions; Fructose and mannose metabolism; Galactose metabolism; Ascorbate and aldarate metabolism; Fatty acid biosynthesis; Fatty acid elongation; Fatty acid degradation; Steroid biosynthesis; Ubiquinone and other terpenoid-quinone biosynthesis; Oxidative phosphorylation; Arginine biosynthesis; Purine metabolism; Caffeine metabolism; Pyrimidine metabolism; Alanine, aspartate and glutamate metabolism; Aflatoxin biosynthesis; Glycine, serine and threonine metabolism; Monobactam biosynthesis; Cysteine and methionine metabolism; Valine, leucine and isoleucine degradation; Valine, leucine and isoleucine biosynthesis; Lysine biosynthesis; Lysine degradation; Penicillin and cephalosporin biosynthesis; Arginine and proline metabolism; Carbapenem biosynthesis; Histidine metabolism; Tyrosine metabolism; Phenylalanine metabolism; Tryptophan metabolism; Phenylalanine, tyrosine and tryptophan biosynthesis; Indole diterpene alkaloid biosynthesis; Staurosporine biosynthesis; beta-Alanine metabolism; Taurine and hypotaurine metabolism; Phosphonate and phosphinate metabolism; Selenocompound metabolism; Cyanoamino acid metabolism; D-Amino acid metabolism; Glutathione metabolism; Starch and sucrose metabolism; N-Glycan biosynthesis; Other glycan degradation; Various types of N-glycan biosynthesis; Other types of O-glycan biosynthesis; Mannose type O-glycan biosynthesis; Amino sugar and nucleotide sugar metabolism; Glycosaminoglycan degradation; Glycerolipid metabolism; Inositol phosphate metabolism; Glycosylphosphatidylinositol (GPI)-anchor biosynthesis; Glycerophospholipid metabolism; Ether lipid metabolism; Arachidonic acid metabolism; Linoleic acid metabolism; alpha-Linolenic acid metabolism; Sphingolipid metabolism; Glycosphingolipid biosynthesis - globo and isoglobo series; Glycosphingolipid biosynthesis - ganglio series; Pyruvate metabolism; Glyoxylate and dicarboxylate metabolism; Propanoate metabolism; Butanoate metabolism; C5-Branched dibasic acid metabolism; One carbon pool by folate; Methane metabolism; Thiamine metabolism; Riboflavin metabolism; Vitamin B6 metabolism; Nicotinate and nicotinamide metabolism; Pantothenate and CoA biosynthesis; Biotin metabolism; Lipoic acid metabolism; Folate biosynthesis; Atrazine degradation; Porphyrin metabolism; Terpenoid backbone biosynthesis; Indole alkaloid biosynthesis; Carotenoid biosynthesis; Sesquiterpenoid and triterpenoid biosynthesis; Nitrogen metabolism; Sulfur metabolism; Biosynthesis of various other secondary metabolites; Biosynthesis of various plant secondary metabolites; Biosynthesis of unsaturated fatty acids; Biosynthesis of siderophore group nonribosomal peptides
